Fructose and mannose metabolism in Saccharomyces cerevisiae
Subsystem of Lahtvee2016 - Automatically generated model for S. cerevisiae - etoh60_3 (BioModels MODEL1511100008), a genome-scale metabolic model of Saccharomyces cerevisiae. It holds 5 reactions.

- D-mannose 6-phosphate <-> beta-D-fructofuranose 6-phosphate in the cytosol. Mannose-6-phosphate isomerase (EC 5.3.1.8), no gene assigned.
- ATP + beta-D-fructofuranose 6-phosphate -> ADP + D-fructose 2,6-bisphosphate in the cytosol. 6-phosphofructo-2-kinase 1 (EC 2.7.1.105), no gene assigned.
- D-fructose 2,6-bisphosphate + H2O -> beta-D-fructofuranose 6-phosphate + phosphate in the cytosol. Fructose-2,6-bisphosphatase (EC 3.1.3.46), no gene assigned.
- D-mannose 6-phosphate <-> D-mannose 1-phosphate in the cytosol. Phosphomannomutase (EC 5.4.2.8), no gene assigned.
- GTP + D-mannose 1-phosphate -> GDP-mannose + diphosphate in the cytosol. Mannose-1-phosphate guanyltransferase (EC 2.7.7.13), no gene assigned.